A KEGG organism pathway
Organism: Actinosynnema mirum (Prokaryotes > Bacteria > Actinomycetota > Actinosynnema) (part 2 of 9)
Genes are placed on KEGG's reference pathway by orthology. The organism may not use every step.

Reaction sequence 10:
(6) New starting compound: Dimethylbenzimidazole <=> N1-(5-Phospho-alpha-D-ribosyl)-5,6-dimethylbenzimidazole. Nicotinate D-ribonucleotide + Dimethylbenzimidazole <=> Nicotinate + N1-(5-Phospho-alpha-D-ribosyl)-5,6-dimethylbenzimidazole + H+ (R04148, EC 2.4.2.21). Catalysed by nicotinate-nucleotide--dimethylbenzimidazole phosphoribosyltransferase: Amir_1358.
(7) N1-(5-Phospho-alpha-D-ribosyl)-5,6-dimethylbenzimidazole <=> alpha-Ribazole. N1-(5-Phospho-alpha-D-ribosyl)-5,6-dimethylbenzimidazole + H2O <=> alpha-Ribazole + Orthophosphate (R04594, EC 3.1.3.73). Catalysed by ribonuclease H / adenosylcobalamin/alpha-ribazole phosphatase: Amir_0881.
(8) Adenosine-GDP-cobinamide + alpha-Ribazole <=> Cobamide coenzyme. Cobamide coenzyme + GMP <=> Adenosine-GDP-cobinamide + alpha-Ribazole (R05223, EC 2.7.8.26). Catalysed by adenosylcobinamide-GDP ribazoletransferase: Amir_1357.

Reaction sequence 11:
(1) Oxaloacetate <=> Phosphoenolpyruvate. GTP + Oxaloacetate <=> GDP + Phosphoenolpyruvate + CO2 (R00431, EC 4.1.1.32). Catalysed by phosphoenolpyruvate carboxykinase (GTP): Amir_6994. Alternatively: ITP + Oxaloacetate <=> IDP + Phosphoenolpyruvate + CO2 (R00726, EC 4.1.1.32). Catalysed by phosphoenolpyruvate carboxykinase (GTP): Amir_6994.
(2) Phosphoenolpyruvate <=> 2-Phospho-D-glycerate. Reaction R00658 (Amir_0671, Amir_2739), as in step 9 of reaction sequence 5.
(3) 2-Phospho-D-glycerate <=> 3-Phospho-D-glycerate. Reaction R01518 (Amir_6753), as in step 8 of reaction sequence 5.
(4) 3-Phospho-D-glycerate <=> 3-Phospho-D-glyceroyl phosphate. Reaction R01512 (Amir_5198), as in step 7 of reaction sequence 5.
(5) 3-Phospho-D-glyceroyl phosphate <=> D-Glyceraldehyde 3-phosphate. Reaction R01061 (Amir_5199), as in step 6 of reaction sequence 5.
(6) D-Glyceraldehyde 3-phosphate <=> Glycerone phosphate. Reaction R01015 (Amir_2649, Amir_5197), as in step 5 of reaction sequence 5.
(7) Glycerone phosphate + D-Glyceraldehyde 3-phosphate <=> D-Fructose 1,6-bisphosphate. Reaction R01068 (Amir_6917), as in step 4 of reaction sequence 5.
(8) D-Fructose 1,6-bisphosphate <=> D-Fructose 6-phosphate. D-Fructose 1,6-bisphosphate + H2O <=> D-Fructose 6-phosphate + Orthophosphate (R00762, EC 3.1.3.11). Catalysed by fructose-1,6-bisphosphatase II: Amir_0724.

Reaction sequence 12:
(1) D-Glyceraldehyde 3-phosphate + Pyruvate <=> 1-Deoxy-D-xylulose 5-phosphate. Pyruvate + D-Glyceraldehyde 3-phosphate <=> 1-Deoxy-D-xylulose 5-phosphate + CO2 (R05636, EC 2.2.1.7). Catalysed by 1-deoxy-D-xylulose-5-phosphate synthase: Amir_1524, Amir_3800, Amir_5020.
(2) 1-Deoxy-D-xylulose 5-phosphate <=> 2-C-Methyl-D-erythritol 4-phosphate. 2-C-Methyl-D-erythritol 4-phosphate + NADP+ <=> 1-Deoxy-D-xylulose 5-phosphate + NADPH + H+ (R05688, EC 1.1.1.267). Catalysed by 1-deoxy-D-xylulose-5-phosphate reductoisomerase: Amir_5890.
(3) 2-C-Methyl-D-erythritol 4-phosphate <=> 4-(Cytidine 5'-diphospho)-2-C-methyl-D-erythritol. 2-C-Methyl-D-erythritol 4-phosphate + CTP <=> 4-(Cytidine 5'-diphospho)-2-C-methyl-D-erythritol + Diphosphate (R05633, EC 2.7.7.60). Catalysed by 2-C-methyl-D-erythritol 4-phosphate cytidylyltransferase: Amir_0363.
(4) 4-(Cytidine 5'-diphospho)-2-C-methyl-D-erythritol <=> 2-Phospho-4-(cytidine 5'-diphospho)-2-C-methyl-D-erythritol. 4-(Cytidine 5'-diphospho)-2-C-methyl-D-erythritol + ATP <=> 2-Phospho-4-(cytidine 5'-diphospho)-2-C-methyl-D-erythritol + ADP (R05634, EC 2.7.1.148). Catalysed by 4-diphosphocytidyl-2-C-methyl-D-erythritol kinase: Amir_0649.
(5) 2-Phospho-4-(cytidine 5'-diphospho)-2-C-methyl-D-erythritol <=> 2-C-Methyl-D-erythritol 2,4-cyclodiphosphate. 2-Phospho-4-(cytidine 5'-diphospho)-2-C-methyl-D-erythritol <=> 2-C-Methyl-D-erythritol 2,4-cyclodiphosphate + CMP (R05637, EC 4.6.1.12). Catalysed by 2-C-methyl-D-erythritol 2,4-cyclodiphosphate synthase: Amir_0362.
(6) 2-C-Methyl-D-erythritol 2,4-cyclodiphosphate <=> 1-Hydroxy-2-methyl-2-butenyl 4-diphosphate. 2-C-Methyl-D-erythritol 2,4-cyclodiphosphate + 2 Reduced ferredoxin <=> 1-Hydroxy-2-methyl-2-butenyl 4-diphosphate + H2O + 2 Oxidized ferredoxin (R08689, EC 1.17.7.1). Catalysed by (E)-4-hydroxy-3-methylbut-2-enyl-diphosphate synthase: Amir_5888. Alternatively: 1-Hydroxy-2-methyl-2-butenyl 4-diphosphate + H2O + Oxidized flavodoxin <=> 2-C-Methyl-D-erythritol 2,4-cyclodiphosphate + Reduced flavodoxin (R10859, EC 1.17.7.3). Catalysed by (E)-4-hydroxy-3-methylbut-2-enyl-diphosphate synthase: Amir_5888.
(7) 1-Hydroxy-2-methyl-2-butenyl 4-diphosphate <=> Isopentenyl diphosphate. 1-Hydroxy-2-methyl-2-butenyl 4-diphosphate + 2 Reduced ferredoxin + 2 H+ <=> Isopentenyl diphosphate + 2 Oxidized ferredoxin + H2O (R05884, EC 1.17.7.4). Catalysed by 4-hydroxy-3-methylbut-2-en-1-yl diphosphate reductase: Amir_0729, Amir_5019.
(8) Isopentenyl diphosphate <=> Dimethylallyl diphosphate (R01123, EC 5.3.3.2). Catalysed by isopentenyl-diphosphate Delta-isomerase: Amir_5294.

Reaction sequence 13:
(1) L-Glutamyl-tRNA(Glu) <=> (S)-4-Amino-5-oxopentanoate. Reaction R04109 (Amir_6730), as in step 2 of reaction sequence 9.
(2) (S)-4-Amino-5-oxopentanoate <=> 5-Aminolevulinate. Reaction R02272 (Amir_3134, Amir_6719), as in step 3 of reaction sequence 9.
(3) 5-Aminolevulinate <=> Porphobilinogen. Reaction R00036 (Amir_6727), as in step 4 of reaction sequence 9.
(4) Porphobilinogen <=> Hydroxymethylbilane. Reaction R00084 (Amir_6729), as in step 5 of reaction sequence 9.
(5) Hydroxymethylbilane <=> Uroporphyrinogen III. Reaction R03165 (Amir_0840, Amir_6728), as in step 6 of reaction sequence 9.
(6) Uroporphyrinogen III <=> Coproporphyrinogen III. Reaction R03197 (Amir_1552), as in step 7 of reaction sequence 9.
(7) Coproporphyrinogen III <=> Coproporphyrin III. Coproporphyrinogen III + 3 Oxygen <=> Coproporphyrin III + 3 Hydrogen peroxide (R04178, EC 1.3.3.15). Catalysed by protoporphyrinogen/coproporphyrinogen III oxidase: Amir_1553, Amir_3831.
(8) Coproporphyrin III <=> Fe-coproporphyrin III. Fe-coproporphyrin III + 2 H+ <=> Coproporphyrin III + Fe2+ (R11329, EC 4.99.1.9). Catalysed by protoporphyrin/coproporphyrin ferrochelatase: Amir_2182.
(9) Fe-coproporphyrin III <=> Heme. Fe-coproporphyrin III + 2 Hydrogen peroxide <=> Heme + 2 CO2 + 4 H2O (R11522, EC 1.3.98.5). Catalysed by hydrogen peroxide-dependent heme synthase: Amir_1554.

Reaction sequence 14:
(1) ADP <=> dADP. dADP + Thioredoxin disulfide + H2O <=> Thioredoxin + ADP (R02017, EC 1.17.4.1). Catalysed by ribonucleoside-diphosphate reductase alpha chain: Amir_1431, Amir_3157; ribonucleoside-diphosphate reductase beta chain: Amir_3158, Amir_4450.
(2) dADP <=> dATP. ATP + dADP <=> ADP + dATP (R01137, EC 2.7.4.6). Catalysed by nucleoside-diphosphate kinase: Amir_1172.
(3) New starting compound: GDP <=> dGDP. dGDP + Thioredoxin disulfide + H2O <=> GDP + Thioredoxin (R02019, EC 1.17.4.1). Catalysed by ribonucleoside-diphosphate reductase alpha chain: Amir_1431, Amir_3157; ribonucleoside-diphosphate reductase beta chain: Amir_3158, Amir_4450.
(4) dGDP <=> dGTP. ATP + dGDP <=> ADP + dGTP (R01857, EC 2.7.4.6). Catalysed by nucleoside-diphosphate kinase: Amir_1172.
(5) New starting compound: CDP <=> dCDP. dCDP + Thioredoxin disulfide + H2O <=> Thioredoxin + CDP (R02024, EC 1.17.4.1). Catalysed by ribonucleoside-diphosphate reductase alpha chain: Amir_1431, Amir_3157; ribonucleoside-diphosphate reductase beta chain: Amir_3158, Amir_4450.
(6) dCDP <=> dCTP. ATP + dCDP <=> ADP + dCTP (R02326, EC 2.7.4.6). Catalysed by nucleoside-diphosphate kinase: Amir_1172.
(7) New starting compound: UDP <=> dUDP. dUDP + Thioredoxin disulfide + H2O <=> Thioredoxin + UDP (R02018, EC 1.17.4.1). Catalysed by ribonucleoside-diphosphate reductase alpha chain: Amir_1431, Amir_3157; ribonucleoside-diphosphate reductase beta chain: Amir_3158, Amir_4450.
(8) dUDP <=> dUTP. ATP + dUDP <=> ADP + dUTP (R02331, EC 2.7.4.6). Catalysed by nucleoside-diphosphate kinase: Amir_1172.

Reaction sequence 15:
(1) L-Glutamyl-tRNA(Glu) <=> (S)-4-Amino-5-oxopentanoate. Reaction R04109 (Amir_6730), as in step 2 of reaction sequence 9.
(2) (S)-4-Amino-5-oxopentanoate <=> 5-Aminolevulinate. Reaction R02272 (Amir_3134, Amir_6719), as in step 3 of reaction sequence 9.
(3) 5-Aminolevulinate <=> Porphobilinogen. Reaction R00036 (Amir_6727), as in step 4 of reaction sequence 9.
(4) Porphobilinogen <=> Hydroxymethylbilane. Reaction R00084 (Amir_6729), as in step 5 of reaction sequence 9.
(5) Hydroxymethylbilane <=> Uroporphyrinogen III. Reaction R03165 (Amir_0840, Amir_6728), as in step 6 of reaction sequence 9.
(6) Uroporphyrinogen III <=> Precorrin 2. 2 S-Adenosyl-L-methionine + Uroporphyrinogen III <=> 2 S-Adenosyl-L-homocysteine + Precorrin 2 (R03194, EC 2.1.1.107). Catalysed by uroporphyrin-III C-methyltransferase / precorrin-2 dehydrogenase / sirohydrochlorin ferrochelatase: Amir_5854; uroporphyrinogen III methyltransferase / synthase: Amir_6728.
(7) Precorrin 2 <=> Sirohydrochlorin. Precorrin 2 + NAD+ <=> Sirohydrochlorin + NADH + H+ (R03947, EC 1.3.1.76). Catalysed by uroporphyrin-III C-methyltransferase / precorrin-2 dehydrogenase / sirohydrochlorin ferrochelatase: Amir_5854.
(8) Sirohydrochlorin <=> Siroheme. Siroheme + 2 H+ <=> Fe2+ + Sirohydrochlorin (R02864, EC 4.99.1.4). Catalysed by uroporphyrin-III C-methyltransferase / precorrin-2 dehydrogenase / sirohydrochlorin ferrochelatase: Amir_5854.

Reaction sequence 16:
(1) D-Fructose 6-phosphate <=> D-Glucosamine 6-phosphate. L-Glutamine + D-Fructose 6-phosphate <=> L-Glutamate + D-Glucosamine 6-phosphate (R00768, EC 2.6.1.16). Catalysed by glutamine---fructose-6-phosphate transaminase (isomerizing): Amir_0400, Amir_6558.
(2) D-Glucosamine 6-phosphate <=> alpha-D-Glucosamine 1-phosphate. alpha-D-Glucosamine 1-phosphate <=> D-Glucosamine 6-phosphate (R02060, EC 5.4.2.10). Catalysed by phosphoglucosamine mutase: Amir_6563.
(3) alpha-D-Glucosamine 1-phosphate <=> N-Acetyl-alpha-D-glucosamine 1-phosphate. Acetyl-CoA + alpha-D-Glucosamine 1-phosphate <=> CoA + N-Acetyl-alpha-D-glucosamine 1-phosphate (R05332, EC 2.3.1.157). Catalysed by bifunctional UDP-N-acetylglucosamine pyrophosphorylase / glucosamine-1-phosphate N-acetyltransferase: Amir_0657.
(4) N-Acetyl-alpha-D-glucosamine 1-phosphate <=> UDP-N-acetyl-alpha-D-glucosamine. UTP + N-Acetyl-alpha-D-glucosamine 1-phosphate <=> Diphosphate + UDP-N-acetyl-alpha-D-glucosamine (R00416, EC 2.7.7.23). Catalysed by bifunctional UDP-N-acetylglucosamine pyrophosphorylase / glucosamine-1-phosphate N-acetyltransferase: Amir_0657.
(5) UDP-N-acetyl-alpha-D-glucosamine <=> UDP-N-acetyl-3-(1-carboxyvinyl)-D-glucosamine. Phosphoenolpyruvate + UDP-N-acetyl-alpha-D-glucosamine <=> UDP-N-acetyl-3-(1-carboxyvinyl)-D-glucosamine + Orthophosphate (R00660, EC 2.5.1.7). Catalysed by UDP-N-acetylglucosamine 1-carboxyvinyltransferase: Amir_1896, Amir_6132.
(6) UDP-N-acetyl-3-(1-carboxyvinyl)-D-glucosamine <=> UDP-N-acetylmuramate. UDP-N-acetylmuramate + NAD+ <=> UDP-N-acetyl-3-(1-carboxyvinyl)-D-glucosamine + NADH + H+ (R03191, EC 1.3.1.98). Catalysed by UDP-N-acetylmuramate dehydrogenase: Amir_6761. Alternatively: UDP-N-acetylmuramate + NADP+ <=> UDP-N-acetyl-3-(1-carboxyvinyl)-D-glucosamine + NADPH + H+ (R03192, EC 1.3.1.98). Catalysed by UDP-N-acetylmuramate dehydrogenase: Amir_6761.

Reaction sequence 17 (genes listed for only part of it):
(1) Oxaloacetate + Acetyl-CoA <=> Citrate. Reaction R00351. No gene is listed for this step.
(2) Citrate <=> Isocitrate. Citrate <=> cis-Aconitate + H2O (R01325, EC 4.2.1.3). Catalysed by aconitate hydratase A / 2-methylisocitrate dehydratase: Amir_2132. Then: Isocitrate <=> cis-Aconitate + H2O (R01900, EC 4.2.1.3). Catalysed by aconitate hydratase A / 2-methylisocitrate dehydratase: Amir_2132. Alternatively: Citrate <=> Isocitrate (R01324, EC 4.2.1.3). Catalysed by aconitate hydratase A / 2-methylisocitrate dehydratase: Amir_2132.
(3) Isocitrate <=> 2-Oxoglutarate. Isocitrate + NADP+ <=> Oxalosuccinate + NADPH + H+ (R01899, EC 1.1.1.42). Catalysed by isocitrate dehydrogenase: Amir_6478. Then: Oxalosuccinate <=> 2-Oxoglutarate + CO2 (R00268, EC 1.1.1.42). Catalysed by isocitrate dehydrogenase: Amir_6478. Alternatively: Isocitrate + NADP+ <=> 2-Oxoglutarate + CO2 + NADPH + H+ (R00267, EC 1.1.1.42). Catalysed by isocitrate dehydrogenase: Amir_6478.

Reaction sequence 18:
(1) 2-Oxoglutarate + Enzyme N6-(lipoyl)lysine => [Dihydrolipoyllysine-residue succinyltransferase] S-succinyldihydrolipoyllysine. 2-Oxoglutarate + Thiamin diphosphate <=> 3-Carboxy-1-hydroxypropyl-ThPP + CO2 (R00621, EC 1.2.4.2). Catalysed by multifunctional 2-oxoglutarate metabolism enzyme: Amir_6253. Then: 3-Carboxy-1-hydroxypropyl-ThPP + Enzyme N6-(lipoyl)lysine <=> [Dihydrolipoyllysine-residue succinyltransferase] S-succinyldihydrolipoyllysine + Thiamin diphosphate (R03316, EC 1.2.4.2). Catalysed by multifunctional 2-oxoglutarate metabolism enzyme: Amir_6253. Alternatively: 2-Oxoglutarate + Enzyme N6-(lipoyl)lysine <=> [Dihydrolipoyllysine-residue succinyltransferase] S-succinyldihydrolipoyllysine + CO2 (R01700, EC 1.2.4.2). Catalysed by multifunctional 2-oxoglutarate metabolism enzyme: Amir_6253.
(2) [Dihydrolipoyllysine-residue succinyltransferase] S-succinyldihydrolipoyllysine => Succinyl-CoA + Enzyme N6-(dihydrolipoyl)lysine. Succinyl-CoA + Enzyme N6-(dihydrolipoyl)lysine <=> CoA + [Dihydrolipoyllysine-residue succinyltransferase] S-succinyldihydrolipoyllysine (R02570, EC 2.3.1.61). Catalysed by multifunctional 2-oxoglutarate metabolism enzyme: Amir_6253.
(3) Enzyme N6-(dihydrolipoyl)lysine <=> Enzyme N6-(lipoyl)lysine. Enzyme N6-(dihydrolipoyl)lysine + NAD+ <=> Enzyme N6-(lipoyl)lysine + NADH + H+ (R07618, EC 1.8.1.4). Catalysed by dihydrolipoyl dehydrogenase: Amir_1351, Amir_6148.
- Alternative to steps 1-2: 2-Oxoglutarate <=> Succinyl-CoA. 2 Reduced ferredoxin + Succinyl-CoA + CO2 + 2 H+ <=> 2 Oxidized ferredoxin + 2-Oxoglutarate + CoA (R01197, EC 1.2.7.11, 1.2.7.3). Catalysed by 2-oxoglutarate/2-oxoacid ferredoxin oxidoreductase subunit alpha: Amir_6664; 2-oxoglutarate/2-oxoacid ferredoxin oxidoreductase subunit beta: Amir_6665.
(4) Succinyl-CoA <=> Succinate. ATP + Succinate + CoA <=> ADP + Orthophosphate + Succinyl-CoA (R00405, EC 6.2.1.5). Catalysed by succinyl-CoA synthetase alpha subunit: Amir_6507; succinyl-CoA synthetase beta subunit: Amir_6508.
(5) Succinate <=> Fumarate. Quinone + Succinate <=> Hydroquinone + Fumarate (R02164, EC 1.3.5.1). Catalysed by succinate dehydrogenase flavoprotein subunit: Amir_1426, Amir_6464; succinate dehydrogenase iron-sulfur subunit: Amir_1427, Amir_6465; succinate dehydrogenase cytochrome b subunit: Amir_6462; succinate dehydrogenase membrane anchor subunit: Amir_6463.
(6) Fumarate <=> (S)-Malate. (S)-Malate <=> Fumarate + H2O (R01082, EC 4.2.1.2). Catalysed by fumarate hydratase, class I: Amir_1492; fumarate hydratase, class II: Amir_0720.
(7) (S)-Malate <=> Oxaloacetate. (S)-Malate + NAD+ <=> Oxaloacetate + NADH + H+ (R00342, EC 1.1.1.37). Catalysed by malate dehydrogenase: Amir_6492.

Reaction sequence 19 (genes listed for only part of it):
(1) Geranylgeranyl diphosphate <=> Prephytoene diphosphate. 2 Geranylgeranyl diphosphate <=> Diphosphate + Prephytoene diphosphate (R02065, EC 2.5.1.32). Catalysed by 15-cis-phytoene synthase: Amir_3811.
(2) Prephytoene diphosphate <=> 15-cis-Phytoene. Prephytoene diphosphate <=> Diphosphate + 15-cis-Phytoene (R04218, EC 2.5.1.32). Catalysed by 15-cis-phytoene synthase: Amir_3811.
(3) 15-cis-Phytoene <=> 15,9'-dicis-Phytofluene. Reaction R09653. No gene is listed for this step.
(4) 15,9'-dicis-Phytofluene <=> 9,15,9'-tricis-zeta-Carotene. Reaction R09654. No gene is listed for this step.
(5) 9,15,9'-tricis-zeta-Carotene <=> 9,9'-dicis-zeta-Carotene. Reaction R09655. No gene is listed for this step.
(6) 9,9'-dicis-zeta-Carotene <=> 7,9,9'-tricis-Neurosporene. Reaction R09656. No gene is listed for this step.
(7) 7,9,9'-tricis-Neurosporene <=> 7,9,7',9'-tetracis-Lycopene. Reaction R09658. No gene is listed for this step.
(8) 7,9,7',9'-tetracis-Lycopene <=> Lycopene. Reaction R07512. No gene is listed for this step.
(9) From the product of step 2: 15-cis-Phytoene <=> all-trans-Phytofluene. 15-cis-Phytoene + Acceptor <=> all-trans-Phytofluene + Reduced acceptor (R09692, EC 1.3.99.28, 1.3.99.29, 1.3.99.31). Catalysed by phytoene desaturase: Amir_1399, Amir_3809.
(10) all-trans-Phytofluene <=> all-trans-zeta-Carotene. all-trans-Phytofluene + Acceptor <=> all-trans-zeta-Carotene + Reduced acceptor (R04787, EC 1.3.99.28, 1.3.99.29, 1.3.99.31). Catalysed by phytoene desaturase: Amir_1399, Amir_3809.
(11) all-trans-zeta-Carotene <=> all-trans-Neurosporene. all-trans-zeta-Carotene + Reduced acceptor + Oxygen <=> all-trans-Neurosporene + 2 H2O + Acceptor (R04798, EC 1.3.99.26, 1.3.99.28, 1.3.99.31). Catalysed by phytoene desaturase: Amir_1399, Amir_3809.
(12) all-trans-Neurosporene <=> Lycopene. all-trans-Neurosporene + Reduced acceptor + Oxygen <=> Lycopene + Acceptor + 2 H2O (R04800, EC 1.3.99.26, 1.3.99.31). Catalysed by phytoene desaturase: Amir_1399, Amir_3809.

Reaction sequence 20 (genes listed for only part of it):
(1) L-4-Hydroxyphenylglycine + L-Arginine + L-Serine <=> Nocardicin G. 5 ATP + 3 L-4-Hydroxyphenylglycine + L-Arginine + L-Serine + H2O <=> 5 AMP + 5 Diphosphate + Nocardicin G + L-4-Hydroxyphenylglycyl-L-arginine (R10880). Catalysed by MbtH protein: Amir_3579, Amir_3601, Amir_4502, Amir_4593, Amir_4600, Amir_5063; nocardicin nonribosomal peptide synthetase NocA: Amir_4589; nocardicin nonribosomal peptide synthetase NocB: Amir_4588.
(2) Nocardicin G <=> Isonocardicin C. S-Adenosyl-L-methionine + Nocardicin G <=> 5'-Methylthioadenosine + Isonocardicin C (R10881, EC 2.5.1.38). Catalysed by isonocardicin synthase: Amir_4587.
(3) Isonocardicin C <=> Nocardicin C (R10883, EC 5.1.1.14). Catalysed by nocardicin-A epimerase: Amir_4594.
(4) Nocardicin C <=> Nocardicin A. Nocardicin C + 4 Reduced ferredoxin + 4 H+ + 2 Oxygen <=> Nocardicin A + 4 Oxidized ferredoxin + 3 H2O (R10882, EC 1.14.15.43). Catalysed by nocardicin C N-oxygenase: Amir_4596.
(5) From the product of step 1: Nocardicin G <=> Nocardicin E. Reaction R10903. No gene is listed for this step.
(6) Nocardicin E <=> Isonocardicin A. S-Adenosyl-L-methionine + Nocardicin E <=> 5'-Methylthioadenosine + Isonocardicin A (R03072, EC 2.5.1.38). Catalysed by isonocardicin synthase: Amir_4587.
(7) Isonocardicin A <=> Nocardicin A (R03073, EC 5.1.1.14). Catalysed by nocardicin-A epimerase: Amir_4594.

Reaction sequence 21:
(1) UDP <=> dUDP. Reaction R02018 (Amir_1431, Amir_3157, Amir_3158, Amir_4450), as in step 7 of reaction sequence 14.
(2) dUDP <=> dUTP. Reaction R02331 (Amir_1172), as in step 8 of reaction sequence 14.
(3) dUTP <=> dUMP. dUTP + H2O <=> dUMP + Diphosphate (R02100, EC 3.6.1.23). Catalysed by dUTP diphosphatase: Amir_1515.
(4) dUMP <=> dTMP. 5,10-Methylenetetrahydrofolate + dUMP + NADPH + H+ <=> Tetrahydrofolate + dTMP + NADP+ (R06613, EC 2.1.1.148). Catalysed by thymidylate synthase (FAD): Amir_5811.
(5) dTMP <=> dTDP. ATP + dTMP <=> ADP + dTDP (R02094, EC 2.7.4.9). Catalysed by dTMP kinase: Amir_0293, Amir_6311.
(6) dTDP <=> dTTP. ATP + dTDP <=> ADP + dTTP (R02093, EC 2.7.4.6). Catalysed by nucleoside-diphosphate kinase: Amir_1172.

Reaction sequence 22:
(1) L-Glutamate <=> N-Acetyl-L-glutamate. Acetyl-CoA + L-Glutamate <=> CoA + N-Acetyl-L-glutamate (R00259, EC 2.3.1.1). Catalysed by amino-acid N-acetyltransferase: Amir_5801; glutamate N-acetyltransferase / amino-acid N-acetyltransferase: Amir_5455; N-acetylglutamate synthase: Amir_0769.
(2) N-Acetyl-L-glutamate <=> N-Acetyl-L-glutamate 5-phosphate. ATP + N-Acetyl-L-glutamate <=> ADP + N-Acetyl-L-glutamate 5-phosphate (R02649, EC 2.7.2.8). Catalysed by acetylglutamate kinase: Amir_5454.
(3) N-Acetyl-L-glutamate 5-phosphate <=> N-Acetyl-L-glutamate 5-semialdehyde. N-Acetyl-L-glutamate 5-semialdehyde + Orthophosphate + NADP+ <=> N-Acetyl-L-glutamate 5-phosphate + NADPH + H+ (R03443, EC 1.2.1.38). Catalysed by N-acetyl-gamma-glutamyl-phosphate reductase: Amir_5456.
(4) N-Acetyl-L-glutamate 5-semialdehyde <=> N-Acetylornithine. N-Acetylornithine + 2-Oxoglutarate <=> N-Acetyl-L-glutamate 5-semialdehyde + L-Glutamate (R02283, EC 2.6.1.11). Catalysed by acetylornithine/N-succinyldiaminopimelate aminotransferase: Amir_5453.
(5) N-Acetylornithine <=> L-Ornithine. N-Acetylornithine + L-Glutamate <=> L-Ornithine + N-Acetyl-L-glutamate (R02282, EC 2.3.1.35). Catalysed by glutamate N-acetyltransferase / amino-acid N-acetyltransferase: Amir_5455.

Reaction sequence 23:
(1) IMP <=> Xanthosine 5'-phosphate. IMP + NAD+ + H2O <=> Xanthosine 5'-phosphate + NADH + H+ (R01130, EC 1.1.1.205). Catalysed by IMP dehydrogenase: Amir_6535.
(2) Xanthosine 5'-phosphate <=> GMP. ATP + Xanthosine 5'-phosphate + Ammonia <=> AMP + Diphosphate + GMP (R01230, EC 6.3.5.2). Catalysed by GMP synthase (glutamine-hydrolysing): Amir_6529. Alternatively: ATP + Xanthosine 5'-phosphate + L-Glutamine + H2O <=> AMP + Diphosphate + GMP + L-Glutamate (R01231, EC 6.3.5.2). Catalysed by GMP synthase (glutamine-hydrolysing): Amir_6529.
(3) GMP <=> GDP. ATP + GMP <=> ADP + GDP (R00332, EC 2.7.4.8). Catalysed by guanylate kinase: Amir_5238.
(4) GDP <=> GTP. ATP + GDP <=> ADP + GTP (R00330, EC 2.7.4.6). Catalysed by nucleoside-diphosphate kinase: Amir_1172.

Reaction sequence 24:
(1) UMP <=> UDP. ATP + UMP <=> ADP + UDP (R00158, EC 2.7.4.22). Catalysed by uridylate kinase: Amir_5909.
(2) UDP <=> UTP. ATP + UDP <=> ADP + UTP (R00156, EC 2.7.4.6). Catalysed by nucleoside-diphosphate kinase: Amir_1172.
(3) UTP <=> CTP. ATP + UTP + Ammonia <=> ADP + Orthophosphate + CTP (R00571, EC 6.3.4.2). Catalysed by CTP synthase: Amir_5435. Alternatively: ATP + UTP + L-Glutamine + H2O <=> ADP + Orthophosphate + CTP + L-Glutamate (R00573, EC 6.3.4.2). Catalysed by CTP synthase: Amir_5435.
(4) CTP <=> CDP. ATP + CDP <=> ADP + CTP (R00570, EC 2.7.4.6). Catalysed by nucleoside-diphosphate kinase: Amir_1172.

Reaction sequence 25 (genes listed for only part of it):
(1) Acetyl-CoA + Oxaloacetate <=> Citrate. Reaction R00351. No gene is listed for this step.
(2) Citrate <=> cis-Aconitate. Reaction R01325 (Amir_2132), as in step 2 of reaction sequence 17.
(3) cis-Aconitate <=> Isocitrate. Reaction R01900 (Amir_2132), as in step 2 of reaction sequence 17.
(4) Isocitrate <=> Glyoxylate. Isocitrate <=> Succinate + Glyoxylate (R00479, EC 4.1.3.1). Catalysed by isocitrate/methylisocitrate lyase: Amir_2006.
(5) Acetyl-CoA + Glyoxylate <=> (S)-Malate. (S)-Malate + CoA <=> Acetyl-CoA + H2O + Glyoxylate (R00472, EC 2.3.3.9). Catalysed by malate synthase: Amir_2005, Amir_5942.
(6) (S)-Malate <=> Oxaloacetate. Reaction R00342 (Amir_6492), as in step 7 of reaction sequence 18.

Reaction sequence 26:
(1) L-Aspartate <=> Iminoaspartate. L-Aspartate + Oxygen <=> Iminoaspartate + Hydrogen peroxide (R00481, EC 1.4.3.16). Catalysed by L-aspartate oxidase: Amir_5729.
(2) Iminoaspartate <=> Quinolinate. Quinolinate + 2 H2O + Orthophosphate <=> Iminoaspartate + Glycerone phosphate (R04292, EC 2.5.1.72). Catalysed by quinolinate synthase: Amir_5730.
(3) Quinolinate <=> Nicotinate D-ribonucleotide. Nicotinate D-ribonucleotide + Diphosphate + CO2 <=> Quinolinate + 5-Phospho-alpha-D-ribose 1-diphosphate (R03348, EC 2.4.2.19). Catalysed by nicotinate-nucleotide pyrophosphorylase (carboxylating): Amir_5728.
(4) Nicotinate D-ribonucleotide <=> Deamino-NAD+. ATP + Nicotinate D-ribonucleotide <=> Diphosphate + Deamino-NAD+ (R03005, EC 2.7.7.18). Catalysed by nicotinate-nucleotide adenylyltransferase: Amir_1197.
(5) Deamino-NAD+ <=> NAD+. ATP + Deamino-NAD+ + L-Glutamine + H2O <=> AMP + Diphosphate + NAD+ + L-Glutamate (R00257, EC 6.3.5.1). Catalysed by NAD+ synthase (glutamine-hydrolysing): Amir_0908.

Reaction sequence 27:
(1) L-Valine <=> 3-Methyl-2-oxobutanoic acid. Reaction R01214 (Amir_1356, Amir_4909), as in step 5 of reaction sequence 3.
(2) 3-Methyl-2-oxobutanoic acid <=> 2-Dehydropantoate. 5,10-Methylenetetrahydrofolate + 3-Methyl-2-oxobutanoic acid + H2O <=> Tetrahydrofolate + 2-Dehydropantoate (R01226, EC 2.1.2.11). Catalysed by 3-methyl-2-oxobutanoate hydroxymethyltransferase: Amir_0904.
(3) 2-Dehydropantoate <=> (R)-Pantoate. (R)-Pantoate + NADP+ <=> 2-Dehydropantoate + NADPH + H+ (R02472, EC 1.1.1.169). Catalysed by 2-dehydropantoate 2-reductase: Amir_3712.
(4) New starting compound: L-Aspartate <=> beta-Alanine. L-Aspartate <=> beta-Alanine + CO2 (R00489, EC 4.1.1.11). Catalysed by aspartate 1-decarboxylase: Amir_0326.
(5) (R)-Pantoate + beta-Alanine <=> Pantothenate. ATP + (R)-Pantoate + beta-Alanine <=> AMP + Diphosphate + Pantothenate (R02473, EC 6.3.2.1). Catalysed by pantoate--beta-alanine ligase: Amir_0325.

Reaction sequence 28:
(1) Pantothenate <=> D-4'-Phosphopantothenate. ATP + Pantothenate <=> ADP + D-4'-Phosphopantothenate (R03018, EC 2.7.1.33). Catalysed by type III pantothenate kinase: Amir_0327.
(2) D-4'-Phosphopantothenate <=> (R)-4'-Phosphopantothenoyl-L-cysteine. CTP + D-4'-Phosphopantothenate + L-Cysteine <=> CMP + Diphosphate + (R)-4'-Phosphopantothenoyl-L-cysteine (R04231, EC 6.3.2.5). Catalysed by phosphopantothenoylcysteine decarboxylase / phosphopantothenate---cysteine ligase: Amir_5236.
(3) (R)-4'-Phosphopantothenoyl-L-cysteine <=> Pantetheine 4'-phosphate. (R)-4'-Phosphopantothenoyl-L-cysteine <=> Pantetheine 4'-phosphate + CO2 (R03269, EC 4.1.1.36). Catalysed by phosphopantothenoylcysteine decarboxylase / phosphopantothenate---cysteine ligase: Amir_5236.
(4) Pantetheine 4'-phosphate <=> Dephospho-CoA. ATP + Pantetheine 4'-phosphate <=> Diphosphate + Dephospho-CoA (R03035, EC 2.7.7.3). Catalysed by pantetheine-phosphate adenylyltransferase: Amir_5968.
(5) Dephospho-CoA <=> CoA. ATP + Dephospho-CoA <=> ADP + CoA (R00130, EC 2.7.1.24). Catalysed by dephospho-CoA kinase: Amir_5520.

Reaction sequence 29:
(1) Pimeloyl-[acyl-carrier protein] <=> 8-Amino-7-oxononanoate. Pimeloyl-[acyl-carrier protein] + L-Alanine <=> 8-Amino-7-oxononanoate + Acyl-carrier protein + CO2 (R10124, EC 2.3.1.47). Catalysed by 8-amino-7-oxononanoate synthase: Amir_5864.
(2) New starting compound: Pimeloyl-CoA <=> 8-Amino-7-oxononanoate. Pimeloyl-CoA + L-Alanine <=> 8-Amino-7-oxononanoate + CoA + CO2 (R03210, EC 2.3.1.47). Catalysed by 8-amino-7-oxononanoate synthase: Amir_5864.
(3) 8-Amino-7-oxononanoate <=> 7,8-Diaminononanoate. S-Adenosyl-L-methionine + 8-Amino-7-oxononanoate <=> S-Adenosyl-4-methylthio-2-oxobutanoate + 7,8-Diaminononanoate (R03231, EC 2.6.1.62). Catalysed by adenosylmethionine---8-amino-7-oxononanoate aminotransferase: Amir_5742.
(4) 7,8-Diaminononanoate <=> Dethiobiotin. ATP + 7,8-Diaminononanoate + CO2 <=> ADP + Orthophosphate + Dethiobiotin (R03182, EC 6.3.3.3). Catalysed by dethiobiotin synthetase: Amir_5739.
(5) Dethiobiotin <=> Biotin. Dethiobiotin + Sulfur donor + 2 S-Adenosyl-L-methionine + 2 e- + 2 H+ <=> Biotin + 2 L-Methionine + 2 5'-Deoxyadenosine (R01078, EC 2.8.1.6). Catalysed by biotin synthase: Amir_5738.

Reaction sequence 30 (genes listed for only part of it):
(1) Ammonia <=> L-Glutamine. ATP + L-Glutamate + Ammonia <=> ADP + Orthophosphate + L-Glutamine (R00253, EC 6.3.1.2). Catalysed by glutamine synthetase: Amir_5786.
(2) L-Glutamine <=> Carbamoyl phosphate. 2 ATP + L-Glutamine + HCO3- + H2O <=> 2 ADP + Orthophosphate + L-Glutamate + Carbamoyl phosphate (R00575, EC 6.3.5.5). Catalysed by carbamoyl-phosphate synthase large subunit: Amir_5241; carbamoyl-phosphate synthase small subunit: Amir_5242.
(3) Carbamoyl phosphate <=> L-Citrulline. Carbamoyl phosphate + L-Ornithine <=> Orthophosphate + L-Citrulline (R01398, EC 2.1.3.3). Catalysed by ornithine carbamoyltransferase: Amir_5452.
(4) L-Citrulline <=> N-(L-Arginino)succinate. ATP + L-Citrulline + L-Aspartate <=> AMP + Diphosphate + N-(L-Arginino)succinate (R01954, EC 6.3.4.5). Catalysed by argininosuccinate synthase: Amir_5450.
(5) N-(L-Arginino)succinate <=> L-Arginine. Reaction R01086. No gene is listed for this step.
(6) L-Arginine <=> CO2 + Ammonia. L-Arginine + 2 H2O <=> L-Ornithine + CO2 + 2 Ammonia (R13308, EC 3.5.3.27). Catalysed by arginine dihydrolase: Amir_2664, Amir_6661.

Reaction sequence 31:
(1) L-Methionine <=> S-Adenosyl-L-methionine. Orthophosphate + Diphosphate + S-Adenosyl-L-methionine <=> ATP + L-Methionine + H2O (R00177, EC 2.5.1.6). Catalysed by S-adenosylmethionine synthetase: Amir_3103, Amir_5235.
(2) S-Adenosyl-L-methionine <=> S-Adenosyl-L-homocysteine. S-Adenosyl-L-methionine + DNA cytosine <=> S-Adenosyl-L-homocysteine + 5-Methylcytosine in DNA (R04858, EC 2.1.1.37). Catalysed by DNA (cytosine-5)-methyltransferase 1: Amir_0160, Amir_1050, Amir_5574.
(3) S-Adenosyl-L-homocysteine <=> L-Homocysteine. S-Adenosyl-L-homocysteine + H2O <=> Adenosine + L-Homocysteine (R00192, EC 3.13.2.1). Catalysed by adenosylhomocysteinase: Amir_3102, Amir_6321.
(4) L-Serine + L-Homocysteine <=> L-Cystathionine. L-Serine + L-Homocysteine <=> L-Cystathionine + H2O (R01290, EC 4.2.1.22). Catalysed by cystathionine beta-synthase: Amir_0700.

Reaction sequence 32:
(1) IMP <=> N6-(1,2-Dicarboxyethyl)-AMP. GTP + IMP + L-Aspartate <=> GDP + Orthophosphate + N6-(1,2-Dicarboxyethyl)-AMP (R01135, EC 6.3.4.4). Catalysed by adenylosuccinate synthase: Amir_6908.
(2) N6-(1,2-Dicarboxyethyl)-AMP <=> AMP. N6-(1,2-Dicarboxyethyl)-AMP <=> Fumarate + AMP (R01083, EC 4.3.2.2). Catalysed by adenylosuccinate lyase: Amir_6888.
(3) AMP <=> ADP. ATP + AMP <=> 2 ADP (R00127, EC 2.7.4.3). Catalysed by adenylate kinase: Amir_6593.

The pathway described above: Metabolic pathways - Actinosynnema mirum
KEGG pathway ami01100
